AGORA2 Mycobacterium abscessus 47J26: Peptide metabolism
Organism: Mycobacterium abscessus 47J26
18 reactions and 6 genes.
Reactions are grouped by the subsystem they have in other AGORA2 strains.

- L-alanyl-L-aspartate + H2O <-> L-alanine + L-aspartate in the cytoplasm. Hydrolysis of L-alanyl-L-aspartate (EC 3.4.11.23), encoded by MAB47J26_RS22940 or MAB47J26_RS07535 or MAB47J26_RS19920 or MAB47J26_RS11330 or MAB47J26_RS18200 or MAB47J26_RS12690.
- L-alanyl-L-glutamine + H2O <-> L-alanine + L-glutamine in the cytoplasm. Hydrolysis of L-alanyl-L-glutamine (EC 3.4.11.23), encoded by MAB47J26_RS07535 or MAB47J26_RS22940 or MAB47J26_RS19920 or MAB47J26_RS11330 or MAB47J26_RS18200 or MAB47J26_RS12690.
- L-alanyl-L-glutamate + H2O <-> L-alanine + L-glutamate in the cytoplasm. Hydrolysis of L-alanyl-L-glutamate (EC 3.4.11.23), encoded by MAB47J26_RS22940 or MAB47J26_RS07535 or MAB47J26_RS19920 or MAB47J26_RS11330 or MAB47J26_RS18200 or MAB47J26_RS12690.
- L-alanylglycine + H2O <-> L-alanine + Glycine in the cytoplasm. Hydrolysis of L-alanylglycine (EC 3.4.11.23), encoded by MAB47J26_RS22940 or MAB47J26_RS07535 or MAB47J26_RS19920 or MAB47J26_RS11330 or MAB47J26_RS18200 or MAB47J26_RS12690.
- L-alanyl-L-histidine + H2O <-> L-alanine + L-histidine in the cytoplasm. Hydrolysis of L-alanyl-L-histidine (EC 3.4.11.23), encoded by MAB47J26_RS19920 or MAB47J26_RS22940 or MAB47J26_RS07535 or MAB47J26_RS11330 or MAB47J26_RS18200 or MAB47J26_RS12690.
- L-alanyl-L-leucine + H2O <-> L-alanine + L-leucine in the cytoplasm. Hydrolysis of L-alanyl-L-leucine (EC 3.4.11.23), encoded by MAB47J26_RS19920 or MAB47J26_RS07535 or MAB47J26_RS22940 or MAB47J26_RS11330 or MAB47J26_RS18200 or MAB47J26_RS12690.
- L-alanyl-L-threonine + H2O <-> L-alanine + L-threonine in the cytoplasm. Hydrolysis of L-alanyl-L-threonine (EC 3.4.11.23), encoded by MAB47J26_RS07535 or MAB47J26_RS22940 or MAB47J26_RS19920 or MAB47J26_RS11330 or MAB47J26_RS18200 or MAB47J26_RS12690.
- H2O + L-methionyl-L-alanine <-> L-alanine + L-methionine in the cytoplasm. Hydrolysis of L-methionyl-L-alanine (EC 3.4.11.23), encoded by MAB47J26_RS22940 or MAB47J26_RS07535 or MAB47J26_RS19920 or MAB47J26_RS11330 or MAB47J26_RS18200 or MAB47J26_RS12690.
- Glycyl-L-methionine + H2O <-> Glycine + L-methionine in the cytoplasm. Hydrolysis of Glycyl-L-methionine (EC 3.4.11.23), encoded by MAB47J26_RS19920 or MAB47J26_RS07535 or MAB47J26_RS22940 or MAB47J26_RS11330 or MAB47J26_RS18200 or MAB47J26_RS12690.
- Glycyl-L-asparagine + H2O <-> L-asparagine + Glycine in the cytoplasm. Hydrolysis of Glycyl-L-asparagine (EC 3.4.11.23), encoded by MAB47J26_RS07535 or MAB47J26_RS22940 or MAB47J26_RS19920 or MAB47J26_RS11330 or MAB47J26_RS18200 or MAB47J26_RS12690.
- Glycyl-L-aspartate + H2O <-> L-aspartate + Glycine in the cytoplasm. Hydrolysis of Glycyl-L-aspartate (EC 3.4.11.23), encoded by MAB47J26_RS19920 or MAB47J26_RS22940 or MAB47J26_RS07535 or MAB47J26_RS11330 or MAB47J26_RS18200 or MAB47J26_RS12690.
- Glycyl-L-glutamine + H2O <-> L-glutamine + Glycine in the cytoplasm. Hydrolysis of Glycyl-L-glutamine (EC 3.4.11.23), encoded by MAB47J26_RS19920 or MAB47J26_RS22940 or MAB47J26_RS07535 or MAB47J26_RS11330 or MAB47J26_RS18200 or MAB47J26_RS12690.
- Glycyl-L-glutamate + H2O <-> L-glutamate + Glycine in the cytoplasm. Hydrolysis of Glycyl-L-glutamate (EC 3.4.11.23), encoded by MAB47J26_RS19920 or MAB47J26_RS22940 or MAB47J26_RS07535 or MAB47J26_RS11330 or MAB47J26_RS18200 or MAB47J26_RS12690.
- Glycylleucine + H2O <-> Glycine + L-leucine in the cytoplasm. Hydrolysis of Glycylleucine (EC 3.4.11.2), encoded by MAB47J26_RS19920 or MAB47J26_RS22940 or MAB47J26_RS07535 or MAB47J26_RS11330 or MAB47J26_RS18200 or MAB47J26_RS12690.
- Glycylphenylalanine + H2O <-> Glycine + L-phenylalanine in the cytoplasm. Hydrolysis of Glycylphenylalanine (EC 3.4.11.2), encoded by MAB47J26_RS19920 or MAB47J26_RS22940 or MAB47J26_RS07535 or MAB47J26_RS11330 or MAB47J26_RS18200 or MAB47J26_RS12690.
- Glycylproline + H2O <-> Glycine + L-proline in the cytoplasm. Hydrolysis of Prolylglycine (EC 3.4.13.18), encoded by MAB47J26_RS07535 or MAB47J26_RS22940 or MAB47J26_RS19920 or MAB47J26_RS11330 or MAB47J26_RS18200 or MAB47J26_RS12690.
- Glycyl-L-tyrosine + H2O <-> Glycine + L-tyrosine in the cytoplasm. Hydrolysis of Glycyl-L-tyrosine (EC 3.4.11.23), encoded by MAB47J26_RS19920 or MAB47J26_RS22940 or MAB47J26_RS07535 or MAB47J26_RS11330 or MAB47J26_RS18200 or MAB47J26_RS12690.
- Gly-Cys + H2O -> L-cysteine + Glycine in the cytoplasm. Gly-Cys aminopeptidase, encoded by MAB47J26_RS19920 or MAB47J26_RS07535 or MAB47J26_RS22940 or MAB47J26_RS11330 or MAB47J26_RS18200 or MAB47J26_RS12690.

Genes: MAB47J26_RS22940, MAB47J26_RS07535, MAB47J26_RS19920, MAB47J26_RS11330, MAB47J26_RS18200, MAB47J26_RS12690